Glyoxylate and dicarboxylate metabolism - Sinorhizobium meliloti BL225C
KEGG pathway smq00630
Organism: Sinorhizobium meliloti BL225C (Prokaryotes > Bacteria > Alphaproteobacteria > Sinorhizobium)
Genes are placed on KEGG's reference pathway by orthology. The organism may not use every step.
Only part of this genome's gene assignments is listed here.
Class: Metabolism > Carbohydrate metabolism

Glyoxylate cycle (module M00012, complete in this genome):
(1) Acetyl-CoA + Oxaloacetate <=> Citrate. Reaction R00351.
(2) Citrate <=> cis-Aconitate. Citrate <=> cis-Aconitate + H2O (R01325, EC 4.2.1.3). Catalysed by aconitate hydratase A / 2-methylisocitrate dehydratase: SinmeB_3001.
(3) cis-Aconitate <=> Isocitrate. Isocitrate <=> cis-Aconitate + H2O (R01900, EC 4.2.1.3). Catalysed by aconitate hydratase A / 2-methylisocitrate dehydratase: SinmeB_3001.
(4) Isocitrate => Glyoxylate. Reaction R00479.
(5) Acetyl-CoA + Glyoxylate <=> (S)-Malate. (S)-Malate + CoA <=> Acetyl-CoA + H2O + Glyoxylate (R00472, EC 2.3.3.9). Catalysed by malate synthase: SinmeB_3168.
(6) (S)-Malate <=> Oxaloacetate. (S)-Malate + NAD+ <=> Oxaloacetate + NADH + H+ (R00342, EC 1.1.1.37). Catalysed by malate dehydrogenase: SinmeB_2883.

Further reactions:
Acetyl-CoA => Acetoacetyl-CoA. 2 Acetyl-CoA <=> CoA + Acetoacetyl-CoA (R00238, EC 2.3.1.9). Catalysed by acetyl-CoA C-acetyltransferase: SinmeB_0153, SinmeB_0498, SinmeB_1439, SinmeB_3034, SinmeB_6305.
Propanoyl-CoA => (S)-Methylmalonyl-CoA. ATP + Propanoyl-CoA + HCO3- <=> ADP + Orthophosphate + (S)-Methylmalonyl-CoA (R01859, EC 6.4.1.3). Catalysed by propionyl-CoA carboxylase alpha subunit: SinmeB_4779; propionyl-CoA carboxylase beta subunit: SinmeB_4780.
D-Ribulose 1,5-bisphosphate => 2-Phosphoglycolate + 3-Phospho-D-glycerate. D-Ribulose 1,5-bisphosphate + Oxygen <=> 3-Phospho-D-glycerate + 2-Phosphoglycolate (R03140, EC 4.1.1.39). Catalysed by ribulose-bisphosphate carboxylase large chain: SinmeB_4471.
Glycolate + Oxygen <=> Glyoxylate + Hydrogen peroxide (R00475, EC 1.1.3.15). Catalysed by glycolate dehydrogenase FAD-linked subunit: SinmeB_0391.
Hydrogen peroxide => Oxygen. 2 Hydrogen peroxide <=> Oxygen + 2 H2O (R00009, EC 1.11.1.6). Catalysed by catalase: SinmeB_0378.
Glyoxylate + L-Glutamate => 2-Oxoglutarate + Glycine. Glycine + 2-Oxoglutarate <=> Glyoxylate + L-Glutamate (R00372, EC 2.6.1.44). Catalysed by alanine-glyoxylate transaminase / serine-glyoxylate transaminase / serine-pyruvate transaminase: SinmeB_6328.
Glyoxylate => Glycine. L-Alanine + Glyoxylate <=> Pyruvate + Glycine (R00369, EC 2.6.1.44). Catalysed by alanine-glyoxylate transaminase / serine-glyoxylate transaminase / serine-pyruvate transaminase: SinmeB_6328.
L-Serine + Glyoxylate <=> Hydroxypyruvate + Glycine (R00588, EC 2.6.1.45). Catalysed by alanine-glyoxylate transaminase / serine-glyoxylate transaminase / serine-pyruvate transaminase: SinmeB_6328.
Glycine => Ammonia. Glycine + Tetrahydrofolate + NAD+ <=> 5,10-Methylenetetrahydrofolate + Ammonia + CO2 + NADH + H+ (R01221, EC 1.4.1.27). Catalysed by dihydrolipoyl dehydrogenase: SinmeB_1080, SinmeB_2765, SinmeB_2875.
Glyoxylate => 2-Hydroxy-3-oxopropanoate. 2 Glyoxylate <=> 2-Hydroxy-3-oxopropanoate + CO2 (R00013, EC 4.1.1.47). Catalysed by tartronate-semialdehyde synthase: SinmeB_4839.
Formate <=> CO2. Formate + NAD+ <=> H+ + CO2 + NADH (R00519, EC 1.17.1.9). Catalysed by formate dehydrogenase major subunit: SinmeB_2835, SinmeB_5388; formate dehydrogenase iron-sulfur subunit: SinmeB_5389.
Glycolate => Glyoxylate. Glycolate + Acceptor <=> Glyoxylate + Reduced acceptor (R00476, EC 1.1.99.14). Catalysed by glycolate dehydrogenase FAD-linked subunit: SinmeB_0391.
L-Glutamate => L-Glutamine. ATP + L-Glutamate + Ammonia <=> ADP + Orthophosphate + L-Glutamine (R00253, EC 6.3.1.2). Catalysed by glutamine synthetase: SinmeB_0313, SinmeB_1384, SinmeB_2037, SinmeB_2409.
D-Glycerate => 2-Phospho-D-glycerate. D-Glycerate + ATP <=> 2-Phospho-D-glycerate + ADP (R08572, EC 2.7.1.165). Catalysed by glycerate 2-kinase: SinmeB_3061, SinmeB_4842, SinmeB_6280.
Acetate => Acetyl-CoA. ATP + Acetate + CoA <=> AMP + Diphosphate + Acetyl-CoA (R00235, EC 6.2.1.1). Catalysed by acetyl-CoA synthetase: SinmeB_2462, SinmeB_3093.
N-Formylderivatives => Formate. N-Formyl-L-glutamate + H2O <=> Formate + L-Glutamate (R00525, EC 3.5.1.68). Catalysed by N-formylglutamate deformylase: SinmeB_3833.
meso-Tartaric acid <=> 2-Hydroxy-3-oxosuccinate. meso-Tartaric acid + NAD+ <=> 2-Hydroxy-3-oxosuccinate + NADH + H+ (R02545, EC 1.1.1.93). Catalysed by tartrate dehydrogenase/decarboxylase / D-malate dehydrogenase: SinmeB_5060.
(R,R)-Tartaric acid <=> 2-Hydroxy-3-oxosuccinate. (R,R)-Tartaric acid + NAD+ <=> 2-Hydroxy-3-oxosuccinate + NADH + H+ (R06180, EC 1.1.1.93). Catalysed by tartrate dehydrogenase/decarboxylase / D-malate dehydrogenase: SinmeB_5060.

Modules complete in this genome:
Glyoxylate cycle (M00012)
